570508.6 (emmamglass/Bacterial_Pathogens_GENRE_Database): Fatty acid biosynthesis
Organism: Helicobacter pylori P12
42 reactions and 11 genes.
The model file names no subsystems; reactions are grouped by the subsystem or pathway that their identifiers have in BiGG, VMH, KEGG or MetaCyc, so a group may be only a fragment of its pathway.
The model names genes by KEGG entries, such as pmx:PERMA_1399. These are probably homologs, not this organism's own genes.

1. (3R)-3-Hydroxypalmitoyl-[acyl-carrier-protein]:NADP+ oxidoreductase (rxn31257_c), EC 1.1.1.100, 2.3.1.85, 2.3.1.86
   R-3-hydroxypalmitoyl-acyl-carrierprotein- + NADP + 2 H+ ⇌ 3-oxohexadecanoyl-acp + NADPH  (cytosol)
   Genes: pmx:PERMA_1399 or hpp:HPP12_0567

2. 3-oxoacyl-[acyl-carrier-protein] synthase (rxn31276_c), EC 2.3.1.179, 2.3.1.180, 2.3.1.41
   Myristoyl-ACP + Malonyl-acyl-carrierprotein- ⇌ CO2 + 3-oxohexadecanoyl-acp + ACP  (cytosol)
   Genes: hpp:HPP12_0565

3. FabD (rxn30156_c), EC 2.3.1.39, 2.3.1.85, 2.3.1.86
   Malonyl-CoA + ACP + H+ ⇌ CoA + Malonyl-acyl-carrierprotein-  (cytosol)
   Genes: hhp:HPSH112_00435

4. 3-oxo-hexanoyl-[acyl-carrier protein] synthase (rxn38482_c), EC 2.3.1.179, 2.3.1.180, 2.3.1.41
   Butyryl-ACP + Malonyl-acyl-carrierprotein- ⇌ CO2 + 3-Oxohexanoyl-[acp] + ACP  (cytosol)
   Genes: hpp:HPP12_0565

5. 3-Hydroxyhexanoyl-[Acyl-Carrier Protein] Reductase (rxn38484_c), EC 1.1.1.100, 2.3.1.85, 2.3.1.86
   D-3-Hydroxyhexanoyl-[acp] + NADP ⇌ 3-Oxohexanoyl-[acp] + NADPH  (cytosol)
   Genes: pmx:PERMA_1399 or hpp:HPP12_0567

6. 3-oxo-decanoyl-[acyl-carrier protein] synthase (rxn38486_c), EC 2.3.1.179, 2.3.1.180, 2.3.1.41
   Octanoyl-ACP + Malonyl-acyl-carrierprotein- ⇌ CO2 + 3-oxodecanoyl-acp + ACP  (cytosol)
   Genes: hpp:HPP12_0565

7. (3R)-3-Hydroxydecanoyl-[acyl-carrier-protein]:NADP+ oxidoreductase (rxn31255_c), EC 1.1.1.100, 2.3.1.85, 2.3.1.86
   (R)-3-Hydroxydecanoyl-[acyl-carrier protein] + NADP ⇌ 3-oxodecanoyl-acp + NADPH + H+  (cytosol)
   Genes: pmx:PERMA_1399 or hpp:HPP12_0567

8. Beta-Ketoacyl-Acp Synthetase (rxn38490_c), EC 2.3.1.179, 2.3.1.180, 2.3.1.41
   Dodecanoyl-ACP + Malonyl-acyl-carrierprotein- ⇌ CO2 + 3-oxotetradecanoyl-acp + ACP  (cytosol)
   Genes: hpp:HPP12_0565

9. 3-Oxo-Meristoyl-[Acyl-Carrier Protein] Reductase (rxn38492_c), EC 1.1.1.100, 2.3.1.85, 2.3.1.86
   NADP + HMA ⇌ 3-oxotetradecanoyl-acp + NADPH  (cytosol)
   Genes: pmx:PERMA_1399 or hpp:HPP12_0567

10. 3-oxo-octanoyl-[acyl-carrier protein] synthase (rxn38485_c), EC 2.3.1.179, 2.3.1.180, 2.3.1.41
   H+ + Hexanoyl-ACP + Malonyl-acyl-carrierprotein- ⇌ CO2 + 3-oxooctanoyl-acp + ACP  (cytosol)
   Genes: hpp:HPP12_0565

11. (3R)-3-Hydroxyoctanoyl-[acyl-carrier-protein]:NADP+ oxidoreductase (rxn31256_c), EC 1.1.1.100, 2.3.1.85, 2.3.1.86
   (R)-3-Hydroxyoctanoyl-[acyl-carrier protein] + NADP ⇌ 3-oxooctanoyl-acp + NADPH + H+  (cytosol)
   Genes: pmx:PERMA_1399 or hpp:HPP12_0567

12. Acetoacetyl-[Acyl-Carrier Protein] Synthase (rxn37965_c), EC 2.3.1.179, 2.3.1.180, 2.3.1.41
   Acetyl-ACP + Malonyl-acyl-carrierprotein- ⇌ CO2 + Acetoacetyl-ACP + ACP  (cytosol)
   Genes: hpp:HPP12_0565

13. (3R)-3-Hydroxybutanoyl-[acyl-carrier protein]:NADP+ oxidoreductase (rxn31254_c), EC 1.1.1.100, 2.3.1.85, 2.3.1.86
   (R)-3-Hydroxybutanoyl-[acyl-carrier protein] + NADP ⇌ Acetoacetyl-ACP + NADPH  (cytosol)
   Genes: pmx:PERMA_1399 or hpp:HPP12_0567

14. 3-oxo-dodecanoyl-[acyl-carrier protein] synthase (rxn38487_c), EC 2.3.1.179, 2.3.1.180, 2.3.1.41
   Decanoyl-ACP + Malonyl-acyl-carrierprotein- ⇌ CO2 + 3-oxododecanoyl-acp + ACP  (cytosol)
   Genes: hpp:HPP12_0565

15. 3-Oxo-Dodecanoyl-[Acyl-Carrier Protein] Reductase (rxn38489_c), EC 1.1.1.100, 2.3.1.85, 2.3.1.86
   D-3-Hydroxydodecanoyl-[acp] + NADP ⇌ 3-oxododecanoyl-acp + NADPH  (cytosol)
   Genes: pmx:PERMA_1399 or hpp:HPP12_0567

16. 3-Oxoacyl-[Acyl-Carrier-Protein] Synthase Homolog (rxn30096_c), EC 2.3.1.-, 2.3.1.179, 2.3.1.41
   H+ + hexadecanoyl-acp + Malonyl-acyl-carrierprotein- ⇌ CO2 + ACP + 3-Oxostearoyl-[acp]  (cytosol)
   Genes: hpp:HPP12_0565

17. 3-oxoacyl-[acyl-carrier-protein] reductase (rxn30175_c), EC 1.1.1.100
   3-Oxostearoyl-[acp] + NADPH + H+ ⇌ 3-Hydroxystearoyl-[acp] + NADP  (cytosol)
   Genes: pmx:PERMA_1399 or hpp:HPP12_0567

18. 3-Hydroxyacyl-Thioester Dehydratase (rxn30140_c), EC 4.2.1.-
   3-Hydroxystearoyl-[acp] ⇌ H2O + (2E)-Octadecenoyl-[acp]  (cytosol)
   Genes: hpp:HPP12_1371

19. Trans-Octadec-2-Enoyl-[Acyl-Carrier-Protein] Reductase (rxn25720_c), EC 1.3.1.-, 1.3.1.9
   Stearoyl-[acyl-carrier protein] + NAD ⇌ (2E)-Octadecenoyl-[acp] + NADH + H+  (cytosol)
   Genes: hpp:HPP12_0196

20. ACCOACr (rxn38011_c), EC 6.4.1.2
   ATP + Acetyl-CoA + H2CO3 → ADP + Phosphate + H+ + Malonyl-CoA  (cytosol)
   Genes: hpp:HPP12_0946 or hpp:HPP12_1050 or hpp:HPP12_1051 or hpp:HPP12_0564

21. C-acyltransferase(decarboxylating, oxoacyl- and enoyl-reducing) (rxn31275_c), EC 1.3.1.9, 2.3.1.86
   Myristoyl-ACP + NAD ⇌ (2E)-Tetradecenoyl-[acp] + NADH + 2 H+  (cytosol)
   Genes: hpp:HPP12_0196

22. C-acyltransferase(decarboxylating, oxoacyl- and enoyl-reducing and (rxn30116_c), EC 1.3.1.10, 2.3.1.85
   NADP + Myristoyl-ACP ⇌ NADPH + 2 H+ + (2E)-Tetradecenoyl-[acp]  (cytosol)
   Genes: hpp:HPP12_0196

23. Fatty-Acid Synthase (rxn31326_c), EC 2.3.1.85, 2.3.1.86, 4.2.1.59
   HMA ⇌ H2O + (2E)-Tetradecenoyl-[acp]  (cytosol)
   Genes: hpp:HPP12_1371

24. Acyl-Coenzyme A Ligase (rxn37337_c), EC 6.2.1.3
   Palmitate + ATP + CoA → Palmitoyl-CoA + PPi + AMP + H+  (cytosol)
   Genes: ful:C4N20_00865

25. Fatty-Acid Synthase (rxn31323_c), EC 2.3.1.85, 2.3.1.86, 4.2.1.58
   (R)-3-Hydroxyoctanoyl-[acyl-carrier protein] ⇌ H2O + (2E)-Octenoyl-[acp]  (cytosol)
   Genes: hpp:HPP12_1371

26. Enoyl-[Acyl-Carrier-Protein] Reductase (Nadph) (N-C8:0) (rxn34718_c), EC 1.3.1.10, 1.3.1.39, 2.3.1.85
   (2E)-Octenoyl-[acp] + NADPH + H+ ⇌ Octanoyl-ACP + NADP  (cytosol)
   Genes: hpp:HPP12_0196

27. Trans Oct-2-Enoyl-[Acp] Reductase (rxn25746_c), EC 1.3.1.9, 2.3.1.86
   NAD + Octanoyl-ACP ⇌ NADH + H+ + (2E)-Octenoyl-[acp]  (cytosol)
   Genes: hpp:HPP12_0196

28. Fatty-Acid Synthase (rxn31322_c), EC 2.3.1.85, 2.3.1.86, 4.2.1.58
   D-3-Hydroxyhexanoyl-[acp] ⇌ H2O + (2E)-Hexenoyl-[acp]  (cytosol)
   Genes: hpp:HPP12_1371

29. Enoyl-[Acyl-Carrier-Protein] Reductase (Nadph) (N-C6:0) (rxn34717_c), EC 1.3.1.10, 1.3.1.39, 2.3.1.85
   (2E)-Hexenoyl-[acp] + NADPH + H+ ⇌ Hexanoyl-ACP + NADP  (cytosol)
   Genes: hpp:HPP12_0196

30. Trans Hex-2-Enoyl-[Acp]-Reductase (rxn25745_c), EC 1.3.1.9, 2.3.1.86
   NAD + Hexanoyl-ACP ⇌ NADH + H+ + (2E)-Hexenoyl-[acp]  (cytosol)
   Genes: hpp:HPP12_0196

31. Fatty-Acid Synthase (rxn31324_c), EC 2.3.1.85, 2.3.1.86, 4.2.1.58
   (R)-3-Hydroxydecanoyl-[acyl-carrier protein] ⇌ H2O + H+ + (2E)-Decenoyl-[acp]  (cytosol)
   Genes: hpp:HPP12_1371

32. 2enoyl-acp reductase (c10:0) (rxn31272_c), EC 1.3.1.9, 2.3.1.86
   Decanoyl-ACP + NAD ⇌ (2E)-Decenoyl-[acp] + NADH + 2 H+  (cytosol)
   Genes: hpp:HPP12_0196

33. Enoyl-[Acyl-Carrier-Protein] Reductase (Nadph) (N-C10:0) (rxn34709_c), EC 1.3.1.10, 2.3.1.85
   NADPH + 2 H+ + (2E)-Decenoyl-[acp] ⇌ NADP + Decanoyl-ACP  (cytosol)
   Genes: hpp:HPP12_0196

34. Crotonoyl-[Acyl-Carrier-Protein] Hydratase (rxn31321_c), EC 4.2.1.58
   (R)-3-Hydroxybutanoyl-[acyl-carrier protein] ⇌ H2O + But-2-enoyl-[acyl-carrier protein]  (cytosol)
   Genes: hpp:HPP12_1371

35. 2enoyl-acp reductase (c4:0) (rxn31253_c), EC 1.3.1.9, 2.3.1.86
   Butyryl-ACP + NAD ⇌ But-2-enoyl-[acyl-carrier protein] + NADH + 2 H+  (cytosol)
   Genes: hpp:HPP12_0196

36. Enoyl-[Acyl-Carrier-Protein] Reductase (Nadph) (N-C4:0) (rxn34716_c), EC 1.3.1.10
   NADPH + 2 H+ + But-2-enoyl-[acyl-carrier protein] ⇌ NADP + Butyryl-ACP  (cytosol)
   Genes: hpp:HPP12_0196

37. Fatty-Acid Synthase (rxn31325_c), EC 2.3.1.85, 2.3.1.86, 4.2.1.58
   D-3-Hydroxydodecanoyl-[acp] ⇌ H2O + (2E)-Dodecenoyl-[acp]  (cytosol)
   Genes: hpp:HPP12_1371

38. Trans Dodec-2-Enoyl-[Acp] Reductase (rxn25749_c), EC 1.3.1.9, 2.3.1.86
   Dodecanoyl-ACP + NAD ⇌ (2E)-Dodecenoyl-[acp] + NADH + 2 H+  (cytosol)
   Genes: hpp:HPP12_0196

39. Enoyl-[Acyl-Carrier-Protein] Reductase (Nadph) (N-C12:0) (rxn34710_c), EC 1.3.1.10, 1.3.1.39, 2.3.1.85
   NADPH + 2 H+ + (2E)-Dodecenoyl-[acp] ⇌ NADP + Dodecanoyl-ACP  (cytosol)
   Genes: hpp:HPP12_0196

40. Fatty-Acid Synthase (rxn31327_c), EC 2.3.1.85, 2.3.1.86, 4.2.1.61
   2 H+ + R-3-hydroxypalmitoyl-acyl-carrierprotein- ⇌ H2O + (2E)-Hexadecenoyl-[acp]  (cytosol)
   Genes: hpp:HPP12_1371

41. Hexadecanoyl-[Acyl-Carrier Protein:Malonyl-Coa (rxn31887_c), EC 1.3.1.10, 2.3.1.85
   (2E)-Hexadecenoyl-[acp] + NADPH + H+ ⇌ hexadecanoyl-acp + NADP  (cytosol)
   Genes: hpp:HPP12_0196

42. 2enoyl-acp reductase (c16:0) (rxn31277_c), EC 1.3.1.9, 2.3.1.86
   NAD + hexadecanoyl-acp ⇌ NADH + H+ + (2E)-Hexadecenoyl-[acp]  (cytosol)
   Genes: hpp:HPP12_0196